Path2Models BMID000000141792: Peptidoglycan biosynthesis
Organism: Rhodococcus equi (strain 103S)
17 reactions and 23 genes.
The model assigns no subsystems; reactions are grouped by the KEGG pathway of their KEGG reaction, so a group may be only a fragment of its pathway. Arrows are two-way because the pipeline did not curate directions.

reaction | equation | compartment | EC | gene rule | PMID
MNXR5251_i: UDP-N-acetylmuramoyl-L-alanyl-D-glutamyl-meso-2,6-diaminoheptanedioate:D-alanyl-D-alanine ligase(ADP-forming) | H(+) + UDP-N-acetylmuramoyl-L-alanyl-D-glutamyl-6-carboxy-L-lysyl-D-alanyl-D-alanine + ADP + phosphate <=> UDP-N-acetylmuramoyl-L-alanyl-D-gamma-glutamyl-meso-2,6-diaminoheptanedioate(4-) + ATP + D-alanyl-D-alanine | intracellular | 6.3.2.10, 6.3.2.15 | REQ_27830 or MetaCyc_GHKP_2680_MONOMER | -
MNXR614_i: D-alanine:D-alanine ligase (ADP-forming) | H(+) + D-alanyl-D-alanine + ADP + phosphate <=> 2 D-alanine zwitterion + ATP | intracellular | 6.3.2.4 | REQ_31280 or MetaCyc_GHKP_3020_MONOMER | -
MNXR56012_i: UDP-N-acetylmuramoyl-L-alanyl-D-glutamyl-L-lysine:alanyl-D-alanine ligase (ADP-forming) | H(+) + ADP + UDP-N-acetyl-alpha-D-muramoyl-L-alanyl-gamma-D-glutamyl-L-lysyl-D-alanyl-D-alanine + phosphate <=> ATP + D-alanyl-D-alanine + UDP-N-acetylmuramoyl-L-alanyl-D-gamma-glutamyl-L-lysine(3-) | intracellular | 6.3.2.10 | REQ_27830 | -
MNXR55972_i: UDP-N-acetylmuramoyl-L-alanyl-D-glutamate:L-lysine gamma-ligase (ADP-forming) | H(+) + ADP + UDP-N-acetylmuramoyl-L-alanyl-D-gamma-glutamyl-L-lysine(3-) + phosphate <=> ATP + L-lysinium(1+) + UDP-N-acetylmuramoyl-L-alanyl-D-glutamate(4-) | intracellular | 6.3.2.7 | MetaCyc_GHKP_2681_MONOMER | -
MNXR5186_i: UDP-N-acetylmuramoyl-L-alanyl-D-glutamate:(L)-meso-2,6-diaminoheptanedioate gamma-ligase (ADP-forming) | H(+) + UDP-N-acetylmuramoyl-L-alanyl-D-gamma-glutamyl-meso-2,6-diaminoheptanedioate(4-) + ADP + phosphate <=> ATP + meso-2,6-diaminopimelic acid dizwitterion + UDP-N-acetylmuramoyl-L-alanyl-D-glutamate(4-) | intracellular | 6.3.2.13 | REQ_26450 or REQ_27840 or MetaCyc_GHKP_2549_MONOMER or MetaCyc_GHKP_2681_MONOMER | -
MNXR5205_i: UDP-N-acetylmuramoyl-L-alanine:D-glutamate ligase(ADP-forming) | H(+) + ADP + phosphate + UDP-N-acetylmuramoyl-L-alanyl-D-glutamate(4-) <=> UDP-N-acetylmuramoyl-L-alaninate(3-) + ATP + D-glutamate | intracellular | 6.3.2.9 | REQ_27810 or MetaCyc_GHKP_2678_MONOMER | -
MNXR55986_i: UDP-N-acetylmuramate:L-alanine ligase (ADP-forming) | H(+) + UDP-N-acetylmuramoyl-L-alaninate(3-) + ADP + phosphate <=> ATP + L-alanine zwitterion + UDP-N-acetyl-alpha-D-muramate | intracellular | 6.3.2.8 | REQ_27780 or MetaCyc_GHKP_2675_MONOMER | -
MNXR56251_i: UDP-N-acetylmuramate:NADP+ oxidoreductase | H(+) + NADH(2-) + UDP-N-acetyl-3-O-(1-carboxylatovinyl)-alpha-D-glucosamine <=> UDP-N-acetyl-alpha-D-muramate + NAD(+) | intracellular | 1.1.1.158 | REQ_38030 | -
MNXR55988_i: UDP-N-acetylmuramate:NADP+ oxidoreductase | H(+) + UDP-N-acetyl-3-O-(1-carboxylatovinyl)-alpha-D-glucosamine + NADPH <=> NADP(+) + UDP-N-acetyl-alpha-D-muramate | intracellular | 1.1.1.158 | REQ_38030 or MetaCyc_GHKP_3686_MONOMER | -
MNXR56541_i: undecaprenyl-diphosphate phosphohydrolase | H2O + Undecaprenyl diphosphate <=> H(+) + ditrans,octacis-undecaprenyl phosphate + phosphate | intracellular | 3.6.1.27 | REQ_22930 | -
MNXR59903_i: UDPMurAc(oyl-L-Ala-D-gamma-Glu-L-Lys-D-Ala-D-Ala):undecaprenyl-phosphate phospho-N-acetylmuramoyl-pentapeptide-transferase | undecaprenyldiphosphonato-N-acetylmuramoyl-L-alanyl-D-gamma-glutamyl-L-lysyl-D-alanyl-D-alanine + UMP(2-) <=> UDP-N-acetyl-alpha-D-muramoyl-L-alanyl-gamma-D-glutamyl-L-lysyl-D-alanyl-D-alanine + ditrans,octacis-undecaprenyl phosphate | intracellular | 2.7.8.13 | REQ_27820 | -
MNXR36199_i: UDP-N-acetylmuramoyl-L-alanyl-gamma-D-glutamyl-meso-2,6-diaminopimeloyl-D-alanyl-D-alanine:undecaprenyl-phosphate phospho-N-acetylmuramoyl-pentapeptide-transferase | UDP-N-acetylmuramoyl-L-alanyl-D-glutamyl-6-carboxy-L-lysyl-D-alanyl-D-alanine + ditrans,octacis-undecaprenyl phosphate <=> N-acetylmuramoyl-L-alanyl-D-glutamyl-meso-2,6-diaminopimelyl-D-alanyl-D-alanine-diphosphoundecaprenol + UMP(2-) | intracellular | 2.7.8.13 | REQ_27820 or MetaCyc_GHKP_2679_MONOMER | -
MNXR55985_i: UDP-N-acetyl-D-glucosamine:undecaprenyl-diphospho-N-acetylmuramoyl-L-alanyl-gamma-D-glutamyl-meso-2,6-diaminopimeloyl-D-alanyl-D-alanine 4-beta-N-acetylglucosaminlytransferase | H(+) + N-acetylmuramoyl-L-alanyl-D-glutamyl-meso-2,6-diaminopimelyl-D-alanyl-D-alanine-diphosphoundecaprenyl-N-acetylglucosamine + UDP <=> N-acetylmuramoyl-L-alanyl-D-glutamyl-meso-2,6-diaminopimelyl-D-alanyl-D-alanine-diphosphoundecaprenol + UDP-N-acetyl-alpha-D-glucosamine(2-) | intracellular | 2.4.1.227 | REQ_27790 or MetaCyc_GHKP_2676_MONOMER | -
MNXR55980_i: Phosphoenolpyruvate:UDP-N-acetyl-D-glucosamine 1-carboxyvinyl-transferase | UDP-N-acetyl-alpha-D-glucosamine(2-) + phosphoenolpyruvate <=> UDP-N-acetyl-3-O-(1-carboxylatovinyl)-alpha-D-glucosamine + phosphate | intracellular | 2.5.1.7 | REQ_17650 or MetaCyc_GHKP_1697_MONOMER | -
MNXR55984_i: UDP-N-acetyl-D-glucosamine:N-acetyl-alpha-D-muramyl(oyl-L-Ala-gamma-D-Glu-L-Lys-D-Ala-D-Ala)-diphosphoundecaprenol 4-beta-N-acetylglucosaminlytransferase | H(+) + undecaprenyldiphosphonato-N-acetyl-(N-acetylglucosaminyl)muramoyl-L-alanyl-gamma-D-glutamyl-L-lysyl-D-alanyl-D-alanine + UDP <=> undecaprenyldiphosphonato-N-acetylmuramoyl-L-alanyl-D-gamma-glutamyl-L-lysyl-D-alanyl-D-alanine + UDP-N-acetyl-alpha-D-glucosamine(2-) | intracellular | 2.4.1.227 | REQ_27790 | -
MNXR33795_i: ATP:undecaprenol phosphotransferase | H(+) + ADP + ditrans,octacis-undecaprenyl phosphate <=> ATP + di-trans,poly-cis-undecaprenol | intracellular | 2.7.1.66 | MetaCyc_GHKP_2213_MONOMER | -
MNXR59664_i: [poly-N-acetyl-D-glucosaminyl-(1->4)-(N-acetyl-D-muramoylpentapeptide)]-diphosphoundecaprenol:[N-acetyl-D-glucosaminyl-(1->4)-N-acetyl-D-muramoylpentapeptide]-diphosphoundecaprenol polysaccharidetransferase | [GlcNAc-(1->4)-Mur2Ac(oyl-L-Ala-g-D-Glu-A2pm-D-Ala-D-Ala)]n-diphosphoundecaprenol + Undecaprenyl diphosphate <=> [GlcNAc-(1->4)-Mur2Ac(oyl-L-Ala-g-D-Glu-A2pm-D-Ala-D-Ala)]n-diphosphoundecaprenol + N-acetylmuramoyl-L-alanyl-D-glutamyl-meso-2,6-diaminopimelyl-D-alanyl-D-alanine-diphosphoundecaprenyl-N-acetylglucosamine | intracellular | 2.4.1.129 | REQ_00250 | -

Genes: REQ_27830, MetaCyc_GHKP_2680_MONOMER, REQ_26450, REQ_27840, MetaCyc_GHKP_2549_MONOMER, MetaCyc_GHKP_2681_MONOMER, REQ_27780, MetaCyc_GHKP_2675_MONOMER, REQ_27810, MetaCyc_GHKP_2678_MONOMER, REQ_31280, MetaCyc_GHKP_3020_MONOMER, REQ_17650, MetaCyc_GHKP_1697_MONOMER, REQ_38030, MetaCyc_GHKP_3686_MONOMER, REQ_22930, REQ_27790, REQ_27820, MetaCyc_GHKP_2679_MONOMER, MetaCyc_GHKP_2676_MONOMER, REQ_00250, MetaCyc_GHKP_2213_MONOMER